Aminoacyl-tRNA biosynthesis in Streptococcus sp. FDAARGOS_521
Subsystem of 2420309.3 (emmamglass/Bacterial_Pathogens_GENRE_Database), a genome-scale metabolic model of Streptococcus sp. FDAARGOS_521. It holds 21 reactions and 33 genes.
The model file names no subsystems; reactions are grouped by the subsystem or pathway that their identifiers have in BiGG, VMH, KEGG or MetaCyc, so a group may be only a fragment of its pathway.
Identifiers like sag:SAG0356 are KEGG genes, often of other species, which seem to stand in for this genome's matching genes.

1. L-Serine:tRNA(Ser) ligase (AMP-forming) (rxn06446_c), EC 6.1.1.11
   tRNA(Ser) + ATP + L-Serine <=> L-Seryl-tRNA(Ser) + PPi + AMP + 2 H+  (cytosol)
   Genes: sag:SAG0356

2. L-Phenylalanine:tRNA(Ala) ligase (AMP-forming) (rxn30163_c), EC 6.1.1.20
   tRNA(Phe) + ATP + L-Phenylalanine <=> L-Phenylalanyl-tRNA(Phe) + PPi + AMP + H+  (cytosol)
   Genes: sag:SAG0871 or pud:G9Q38_10355 or sag:SAG0869

3. L-Methionine:tRNAMet ligase (AMP-forming) (rxn30165_c), EC 6.1.1.10
   tRNA(Met) + ATP + L-Methionine <=> PPi + AMP + H+ + L-Methionyl-tRNA  (cytosol)
   Genes: sag:SAG1557

4. L-Lysine:tRNALys ligase (AMP-forming) (rxn30164_c), EC 6.1.1.6
   L-Lysine + tRNA(Lys) + ATP <=> L-Lysyl-tRNA + PPi + AMP  (cytosol)
   Genes: sng:SNE_A16900 or sag:SAG0750 or rter:IDM49_10910 or ahk:NCTC10172_01115

5. L-Tyrosine:tRNA(Tyr) ligase (AMP-forming) (rxn30167_c), EC 6.1.1.1
   L-Tyrosine + tRNA(Tyr) + ATP <=> L-Tyrosyl-tRNA(Tyr) + PPi + AMP + H+  (cytosol)
   Genes: sag:SAG0158 or mbc:MYB_02065

6. Isoleucyl-tRNA synthetase (rxn30401_c), EC 6.1.1.5
   L-Isoleucine + tRNA(Ile) + ATP <=> L-Isoleucyl-tRNA(Ile) + PPi + AMP + H+  (cytosol)
   Genes: gxl:H845_2502 or sag:SAG0485

7. L-Leucine:tRNA(Leu) ligase (AMP-forming) (rxn30168_c), EC 6.1.1.4
   L-Leucine + tRNA(Leu) + ATP <=> L-Leucyl-tRNA + PPi + AMP + H+  (cytosol)
   Genes: sag:SAG2057

8. L-Tryptophan -tRNA(Trp) ligase (AMP-forming) (rxn30443_c), EC 6.1.1.2
   L-Tryptophan + tRNA(Trp) + ATP <=> L-Tryptophanyl-tRNA(Trp) + PPi + AMP + H+  (cytosol)
   Genes: sag:SAG2168

9. Arginyl-tRNA synthetase (rxn30352_c), EC 6.1.1.19
   tRNA(Arg) + ATP + L-Arginine <=> L-Arginyl-tRNA + PPi + AMP + H+  (cytosol)
   Genes: sag:SAG2103

10. Alanine---Trna Ligase (rxn34556_c), EC 6.1.1.7
   ATP + L-Alanine + tRNA(Ala) <=> PPi + AMP + H+ + L-Alanyl-tRNA  (cytosol)
   Genes: sag:SAG0810

11. L-Valine:tRNAVal ligase (AMP-forming) (rxn35534_c), EC 6.1.1.9
   tRNA(Val) + ATP + L-Valine <=> L-Valyl-tRNA(Val) + PPi + AMP + H+  (cytosol)
   Genes: sag:SAG0445

12. L-Cysteine:tRNA(Cys) ligase (AMP-forming) (rxn06435_c), EC 6.1.1.16
   tRNA(Cys) + ATP + L-Cysteine <=> L-Cysteinyl-tRNA(Cys) + PPi + AMP + H+  (cytosol)
   Genes: sag:SAG0207 or mpu:MYPU_1770

13. L-Proline:tRNA(Pro) ligase (AMP-forming) (rxn06445_c), EC 6.1.1.15
   tRNA(Pro) + ATP + L-Proline <=> L-Prolyl-tRNA(Pro) + PPi + AMP + 2 H+  (cytosol)
   Genes: sag:SAG1913

14. Aspartyl-tRNA synthetase (rxn30161_c), EC 6.1.1.12, 6.1.1.23
   tRNA(Asp) + ATP + L-Aspartate <=> L-Aspartyl-tRNA(Asp) + PPi + AMP + H+  (cytosol)
   Genes: sag:SAG2107

15. Asparaginyl-Trna Synthetase, Miotchondrial (rxn30354_c), EC 6.1.1.22
   tRNA(Asn) + ATP + L-Asparagine <=> PPi + AMP + H+ + Asn-tRNA(Asn)  (cytosol)
   Genes: sag:SAG0526

16. Asp-tRNA(Asn):L-glutamine amido-ligase (ADP-forming) (rxn11595_c), EC 6.3.5.6
   Asn-tRNA(Asn) + ADP + Phosphate + L-Glutamate + 2 H+ <=> Asp-tRNA(Asn) + H2O + ATP + L-Glutamine  (cytosol)
   Genes: sag:SAG1668 or sag:SAG1669 or ert:EUR_22340 or sag:SAG1667

17. Glu-Trna(Gln):L-Glutamine Amido-Ligase(Adp-Forming) (rxn10534_c), EC 6.3.5.7
   Glu-tRNA(Gln) + H2O + ATP + L-Glutamine <=> Gln-tRNA(Gln) + ADP + Phosphate + L-Glutamate + H+  (cytosol)
   Genes: sag:SAG1668 or sag:SAG1669 or ert:EUR_22340 or sag:SAG1667

18. Glutamate-Trna Ligase (Glutamyl-Trna Synthetase) (Glurs), Putative (rxn31244_c), EC 6.1.1.24
   tRNA(Gln) + ATP + L-Glutamate <=> PPi + AMP + Glu-tRNA(Gln)  (cytosol)
   Genes: sag:SAG0113

19. L-Threonine:tRNA(Thr) ligase (AMP-forming) (rxn30166_c), EC 6.1.1.3
   tRNA(Thr) + ATP + L-Threonine <=> L-Threonyl-tRNA(Thr) + PPi + AMP + 2 H+  (cytosol)
   Genes: sag:SAG0711

20. Glycine:tRNA(Gly) ligase (AMP-forming) (rxn35213_c), EC 6.1.1.14
   tRNA(Gly) + ATP + Glycine <=> Glycyl-tRNA(Gly) + PPi + AMP + H+  (cytosol)
   Genes: sag:SAG0268 or sag:SAG0270 or pse:NH8B_0849

21. Histidyl-tRNA synthetase (rxn30394_c), EC 6.1.1.21
   L-Histidine + tRNA(His) + ATP <=> L-Histidyl-tRNA(His) + PPi + AMP + H+  (cytosol)
   Genes: sag:SAG2108